SRR9220542.asm1 (Gibbons-Lab/2021_microbiome_course_data): Glutamate metabolism
Organism: an organism or community that the file does not name
9 reactions and 21 genes.
The model file names no subsystems; reactions are grouped by the subsystem or pathway that their identifiers have in BiGG, VMH, KEGG or MetaCyc, so a group may be only a fragment of its pathway.

1. Glutaminase (GLUNpp), EC 1.4.1.13, 1.4.7.1, 3.5.1.2, 3.5.1.38, 4.3.3.6, 6.3.4.2, 6.3.5.2, 6.3.5.4, 6.3.5.5
   L-Glutamine + H2O → L-Glutamate + Ammonium  (periplasm)
   Genes: k141_105_33 or k141_54_75

2. UDP N acetylglucosamine diphosphorylase (UDPACGLP), EC 2.7.7.23
   N-Acetyl-D-glucosamine 1-phosphate + H+ + UTP ⇌ Diphosphate + UDP-N-acetyl-D-galactosamine  (cytosol)
   Genes: k141_24_17

3. Glutamine synthetase (GLNS), EC 6.3.1.2
   ATP + L-Glutamate + Ammonium → ADP + L-Glutamine + H+ + Phosphate  (cytosol)
   Genes: k141_261_48 or k141_299_29

4. Glutaminase (GLUN), EC 1.4.1.13, 1.4.7.1, 3.5.1.2, 3.5.1.38, 4.3.3.6, 6.3.4.2, 6.3.5.2, 6.3.5.4, 6.3.5.5
   L-Glutamine + H2O → L-Glutamate + Ammonium  (cytosol)
   Genes: k141_105_33 or k141_155_15 or k141_211_51 or k141_211_9 or k141_236_32 or k141_26_78 or k141_26_79 or k141_54_119

5. Glutamate Decarboxylase (GLUDC), EC 4.1.1.15
   L-Glutamate + H+ → 4-Aminobutanoate + CO2  (cytosol)
   Genes: k141_105_14 or k141_141_1 or k141_143_5

6. Glutamate dehydrogenase  NAD (GLUDxi), EC 1.4.1.2, 1.4.1.3, 1.4.1.4
   L-Glutamate + H2O + NAD+ ⇌ 2-Oxoglutarate + H+ + NADH + Ammonium  (cytosol)
   Genes: k141_54_70

7. Glutamate dehydrogenase (NADP) (GLUDy), EC 1.4.1.13, 1.4.1.3, 1.4.1.4
   L-Glutamate + H2O + NADP+ ⇌ 2-Oxoglutarate + H+ + NADPH + Ammonium  (cytosol)
   Genes: k141_54_70 or (k141_60_10 and k141_60_11)

8. Glutamate synthase  NADH2 (GLUSx), EC 1.4.1.14
   2-Oxoglutarate + L-Glutamine + H+ + NADH → 2 L-Glutamate + NAD+  (cytosol)
   Genes: k141_211_9 or k141_278_60 or k141_60_11 or (k141_60_10 and k141_60_11) or (k141_133_52 and k141_198_28 and k141_60_11)

9. Glutamate synthase (NADPH) (GLUSy), EC 1.4.1.13
   2-Oxoglutarate + L-Glutamine + H+ + NADPH → 2 L-Glutamate + NADP+  (cytosol)
   Genes: k141_211_9 or k141_278_60 or k141_60_10 or k141_60_11 or (k141_60_10 and k141_60_11)

Genes: k141_261_48, k141_299_29, k141_105_14, k141_141_1, k141_143_5, k141_54_70, k141_60_10, k141_60_11, k141_105_33, k141_155_15, k141_211_51, k141_211_9, k141_236_32, k141_26_78, k141_26_79, k141_54_119, k141_54_75, k141_278_60, k141_133_52, k141_198_28, k141_24_17